A KEGG organism pathway
Organism: Streptomyces nitrosporeus (Prokaryotes > Bacteria > Actinomycetota > Streptomyces) (part 8 of 9)
Derived from the reference map by orthology, which does not show that the pathway is active here.

Further reactions:
- Cellulose <=> Cellodextrin. Cellulose + H2O <=> Cellulose + Cellodextrin (R11307, EC 3.2.1.4). Catalysed by endoglucanase: CP967_04155, CP967_04160, CP967_07145, CP967_32355.
- Cellodextrin <=> Cellobiose. Cellodextrin + (n-2) H2O <=> (n-2) D-Glucose + Cellobiose (R02887, EC 3.2.1.21). Catalysed by beta-glucosidase: CP967_02860, CP967_09315; beta-glucosidase: CP967_05985, CP967_09235, CP967_09560, CP967_22195.
- Cellodextrin <=> Cellobiose (R11308, EC 3.2.1.4, 3.2.1.91). Catalysed by endoglucanase: CP967_04155, CP967_04160, CP967_07145, CP967_32355; cellulose 1,4-beta-cellobiosidase: CP967_32715.
- beta-D-Glucoside <=> D-Glucose. beta-D-Glucoside + H2O <=> D-Glucose + ROH (R03527, EC 3.2.1.21). Catalysed by beta-glucosidase: CP967_02860, CP967_09315; beta-glucosidase: CP967_05985, CP967_09235, CP967_09560, CP967_22195.
- D-Glucuronolactone <=> D-Glucarate. D-Glucuronolactone + NAD+ + 2 H2O <=> D-Glucarate + NADH + H+ (R02957, EC 1.2.1.3). Catalysed by aldehyde dehydrogenase (NAD+): CP967_12270, CP967_18910, CP967_19770, CP967_27780, CP967_29125.
- D-Glucarate <=> 5-Dehydro-4-deoxy-D-glucarate. D-Glucarate <=> 5-Dehydro-4-deoxy-D-glucarate + H2O (R02752, EC 4.2.1.40). Catalysed by glucarate dehydratase: CP967_27940.
- 5-Dehydro-4-deoxy-D-glucarate <=> 2,5-Dioxopentanoate. 5-Dehydro-4-deoxy-D-glucarate <=> 2,5-Dioxopentanoate + H2O + CO2 (R02279, EC 4.2.1.41). Catalysed by 5-dehydro-4-deoxyglucarate dehydratase: CP967_26770.
- D-Glucarate <=> 2-Dehydro-3-deoxy-D-glucarate. D-Glucarate <=> 2-Dehydro-3-deoxy-D-glucarate + H2O (R08056, EC 4.2.1.40). Catalysed by glucarate dehydratase: CP967_27940.
- L-Xylulose <=> L-Xylulose 1-phosphate. ATP + L-Xylulose <=> ADP + L-Xylulose 1-phosphate (R01902, EC 2.7.1.5). Catalysed by rhamnulokinase: CP967_33380.
- L-Arabinose <=> L-Ribulose (R01761, EC 5.3.1.4). Catalysed by L-arabinose isomerase: CP967_00205.
- O-Succinyl-L-homoserine <=> 2-Oxobutanoate. O-Succinyl-L-homoserine + H2O <=> 2-Oxobutanoate + Succinate + Ammonia (R00999, EC 2.5.1.48). Catalysed by cystathionine gamma-synthase: CP967_12045.
- O-Succinyl-L-homoserine <=> L-Homocysteine. O-Succinyl-L-homoserine + Hydrogen sulfide <=> L-Homocysteine + Succinate (R01288, EC 2.5.1.48). Catalysed by cystathionine gamma-synthase: CP967_12045.
- Indole-3-acetaldehyde <=> Indole-3-acetate. Indole-3-acetaldehyde + NAD+ + H2O <=> Indole-3-acetate + NADH + H+ (R02678, EC 1.2.1.3). Catalysed by aldehyde dehydrogenase (NAD+): CP967_12270, CP967_18910, CP967_19770, CP967_27780, CP967_29125.
- (Indol-3-yl)acetamide <=> Indole-3-acetate. (Indol-3-yl)acetamide + H2O <=> Indole-3-acetate + Ammonia (R03096, EC 3.5.1.4). Catalysed by amidase: CP967_01145, CP967_02950, CP967_03490, CP967_04325.
- L-Formylkynurenine <=> Formylanthranilate. L-Formylkynurenine + H2O <=> Formylanthranilate + L-Alanine (R03936, EC 3.7.1.3). Catalysed by kynureninase: kynU.
- Anthranilate <=> L-Kynurenine. L-Kynurenine + H2O <=> Anthranilate + L-Alanine (R00987, EC 3.7.1.3). Catalysed by kynureninase: kynU.
- 3-Hydroxyanthranilate <=> Cinnavalininate. 2 3-Hydroxyanthranilate + 4 Oxygen <=> Cinnavalininate + 2 Superoxide + 2 Hydrogen peroxide + 2 H+ (R02670, EC 1.11.1.21, 1.11.1.6). Catalysed by catalase: CP967_01550, CP967_04980, CP967_10980, CP967_32010; catalase-peroxidase: katG.
- Nicotinate D-ribonucleotide <=> Nicotinate. Nicotinate D-ribonucleotide + Diphosphate + ADP + Orthophosphate <=> Nicotinate + 5-Phospho-alpha-D-ribose 1-diphosphate + ATP + H2O + H+ (R01724, EC 6.3.4.21). Catalysed by nicotinate phosphoribosyltransferase: CP967_21710.
- Nicotinate <=> Nicotinamide. Nicotinamide + H2O <=> Nicotinate + Ammonia (R01268, EC 3.5.1.19). Catalysed by nicotinamidase/pyrazinamidase: CP967_21705.
- Nicotinate D-ribonucleotide <=> Deamino-NAD+. Deamino-NAD+ + H2O <=> AMP + Nicotinate D-ribonucleotide (R03004, EC 3.6.1.22). Catalysed by NAD+ diphosphatase: CP967_11095.
- Nicotinate D-ribonucleotide <=> Nicotinate D-ribonucleoside. Nicotinate D-ribonucleotide + H2O <=> Nicotinate D-ribonucleoside + Orthophosphate (R03346, EC 3.1.3.5). Catalysed by 5'-nucleotidase: CP967_15710; 5'-nucleotidase: CP967_22030.
- Nicotinate D-ribonucleoside <=> Nicotinate. Nicotinate D-ribonucleoside + Orthophosphate <=> Nicotinate + alpha-D-Ribose 1-phosphate + H+ (R02295, EC 2.4.2.1). Catalysed by purine-nucleoside phosphorylase: CP967_12250.
- NAD+ <=> NADP+. ATP + NAD+ <=> ADP + NADP+ (R00104, EC 2.7.1.23). Catalysed by NAD+ kinase: CP967_27425.
- NAD+ <=> Nicotinamide. NAD+ + Histone N6-acetyl-L-lysine + H2O <=> Nicotinamide + Histone-L-lysine + O-Acetyl-ADP-ribose + H+ (R10633, EC 2.3.1.286). Catalysed by NAD-dependent protein deacetylase/lipoamidase: CP967_04025.
- NAD+ <=> Nicotinamide. NAD+ + Protein N6-acetyl-L-lysine + H2O <=> Nicotinamide + Protein lysine + O-Acetyl-ADP-ribose + H+ (R10634, EC 2.3.1.286). Catalysed by NAD-dependent protein deacetylase/lipoamidase: CP967_04025.
- dGDP <=> dGTP. dGTP + Pyruvate <=> dGDP + Phosphoenolpyruvate (R01858, EC 2.7.1.40). Catalysed by pyruvate kinase: pyk.
- dGDP <=> dGMP. ATP + dGMP <=> ADP + dGDP (R02090, EC 2.7.4.8). Catalysed by guanylate kinase: CP967_29065.
- dCDP <=> dCMP. ATP + dCMP <=> ADP + dCDP (R01665, EC 2.7.4.25). Catalysed by CMP/dCMP kinase: CP967_27535.
- Links Enzyme N6-(lipoyl)lysine + 4-Methyl-2-oxopentanoate and [Dihydrolipoyllysine-residue (2-methylpropanoyl)transferase] S-(3-methylbutanoyl)dihydrolipoyllysine. 4-Methyl-2-oxopentanoate + Enzyme N6-(lipoyl)lysine <=> [Dihydrolipoyllysine-residue (2-methylpropanoyl)transferase] S-(3-methylbutanoyl)dihydrolipoyllysine + CO2 (R01702, EC 1.2.4.4). Catalysed by 2-oxoisovalerate dehydrogenase E1 component subunit alpha: pdhA; 2-oxoisovalerate dehydrogenase E1 component subunit beta: CP967_17345, CP967_17410.
- 1,4-beta-D-Mannan <=> D-Mannose. 1,4-beta-D-Mannan + (n-1) H2O <=> n D-Mannose (R01332, EC 3.2.1.78). Catalysed by mannan endo-1,4-beta-mannosidase: CP967_01465, CP967_21920.
- L-Alanine <=> Pyruvate. L-Alanine + NAD+ + H2O <=> Pyruvate + Ammonia + NADH + H+ (R00396, EC 1.4.1.1). Catalysed by alanine dehydrogenase: ald (CP967_27470).
- L-Alanine <=> L-Aspartate. L-Aspartate <=> L-Alanine + CO2 (R00397, EC 4.1.1.12). Catalysed by aspartate 4-decarboxylase: CP967_32090.
- L-Alanine <=> D-Alanine (R00401, EC 5.1.1.1). Catalysed by alanine racemase: CP967_13160.
- Formate <=> CO2. Formate + NAD+ <=> H+ + CO2 + NADH (R00519, EC 1.17.1.9). Catalysed by formate dehydrogenase major subunit: CP967_32510; formate dehydrogenase iron-sulfur subunit: CP967_32515.
- L-Citrulline <=> L-Arginine. L-Arginine + H2O <=> L-Citrulline + Ammonia (R00552, EC 3.5.3.6). Catalysed by arginine deiminase: CP967_06290, CP967_06700.
- 4-Guanidinobutanamide <=> 4-Guanidinobutanoate. 4-Guanidinobutanamide + H2O <=> 4-Guanidinobutanoate + Ammonia (R03180, EC 3.5.1.4). Catalysed by amidase: CP967_01145, CP967_02950, CP967_03490, CP967_04325.
- D-Arginine <=> 5-Guanidino-2-oxopentanoate. D-Arginine + H2O + Oxygen <=> 5-Guanidino-2-oxopentanoate + Ammonia + Hydrogen peroxide (R02923, EC 1.4.3.3). Catalysed by D-amino-acid oxidase: CP967_02335.
- Indole <=> L-Tryptophan. L-Serine + Indole <=> L-Tryptophan + H2O (R00674, EC 4.2.1.20). Catalysed by tryptophan synthase alpha chain: CP967_25900; tryptophan synthase beta chain: trpB.
- Pyridoxal phosphate <=> Pyridoxamine phosphate. Pyridoxamine phosphate + H2O + Oxygen <=> Pyridoxal phosphate + Ammonia + Hydrogen peroxide (R00277, EC 1.4.3.5). Catalysed by pyridoxamine 5'-phosphate oxidase: pdxH.
- D-Gluconic acid <=> 6-Phospho-D-gluconate. ATP + D-Gluconic acid <=> ADP + 6-Phospho-D-gluconate (R01737, EC 2.7.1.12). Catalysed by gluconokinase: CP967_27990.
- O-Phospho-L-serine <=> L-Cysteine. O-Phospho-L-serine + Hydrogen sulfide <=> L-Cysteine + Orthophosphate (R07274, EC 2.5.1.47). Catalysed by cysteine synthase: cysK, CP967_31785.
- O-Phospho-L-serine <=> S-Sulfo-L-cysteine. O-Phospho-L-serine + Thiosulfate <=> S-Sulfo-L-cysteine + Orthophosphate (R12092, EC 2.8.5.1). Catalysed by S-sulfo-L-cysteine synthase (3-phospho-L-serine-dependent): CP967_00905, CP967_12430.
- Tryptamine <=> Indole-3-acetaldehyde. Tryptamine + H2O + Oxygen <=> Indole-3-acetaldehyde + Ammonia + Hydrogen peroxide (R02173, EC 1.4.3.4). Catalysed by monoamine oxidase: CP967_06330, CP967_23895.
- Androstenedione <=> Androsta-1,4-diene-3,17-dione. Androstenedione + Acceptor <=> Androsta-1,4-diene-3,17-dione + Reduced acceptor (R09884, EC 1.3.99.4). Catalysed by 3-oxosteroid 1-dehydrogenase: CP967_03180, CP967_03305.
- Androsta-1,4-diene-3,17-dione <=> 9alpha-Hydroxyandrosta-1,4-diene-3,17-dione. Androsta-1,4-diene-3,17-dione + 2 Reduced ferredoxin + 2 H+ + Oxygen <=> 9alpha-Hydroxyandrosta-1,4-diene-3,17-dione + 2 Oxidized ferredoxin + H2O (R09860, EC 1.14.15.30). Catalysed by 3-ketosteroid 9alpha-monooxygenase subunit A: CP967_03265; 3-ketosteroid 9alpha-monooxygenase subunit B: CP967_03300.
- 3-Hydroxy-9,10-secoandrosta-1,3,5(10)-triene-9,17-dione <=> 3,4-Dihydroxy-9,10-secoandrosta-1,3,5(10)-triene-9,17-dione. 3-Hydroxy-9,10-secoandrosta-1,3,5(10)-triene-9,17-dione + Reduced FMN + Oxygen <=> 3,4-Dihydroxy-9,10-secoandrosta-1,3,5(10)-triene-9,17-dione + FMN + H2O (R09819, EC 1.14.14.12). Catalysed by 3-hydroxy-9,10-secoandrosta-1,3,5(10)-triene-9,17-dione monooxygenase: CP967_03165, CP967_03285; 3-hydroxy-9,10-secoandrosta-1,3,5(10)-triene-9,17-dione monooxygenase reductase component: CP967_03365.
- 3,4-Dihydroxy-9,10-secoandrosta-1,3,5(10)-triene-9,17-dione <=> 3-Hydroxy-5,9,17-trioxo-4,5:9,10-disecoandrosta-1(10),2-dien-4-oate. 3,4-Dihydroxy-9,10-secoandrosta-1,3,5(10)-triene-9,17-dione + Oxygen <=> 3-Hydroxy-5,9,17-trioxo-4,5:9,10-disecoandrosta-1(10),2-dien-4-oate (R04597, EC 1.13.11.25). Catalysed by 3,4-dihydroxy-9,10-secoandrosta-1,3,5(10)-triene-9,17-dione 4,5-dioxygenase: CP967_03280.
- 3-[(3aS,4S,7aS)-7a-Methyl-1,5-dioxo-octahydro-1H-inden-4-yl]propanoate <=> 3-[(3aS,4S,7aS)-7a-Methyl-1,5-dioxo-octahydro-1H-inden-4-yl]propanoyl-CoA. ATP + 3-[(3aS,4S,7aS)-7a-Methyl-1,5-dioxo-octahydro-1H-inden-4-yl]propanoate + CoA <=> AMP + Diphosphate + 3-[(3aS,4S,7aS)-7a-Methyl-1,5-dioxo-octahydro-1H-inden-4-yl]propanoyl-CoA (R10769, EC 6.2.1.41). Catalysed by HIP---CoA ligase: CP967_03170.
- Thymine <=> Thymidine. Thymidine + Orthophosphate <=> Thymine + 2-Deoxy-D-ribose 1-phosphate (R01570, EC 2.4.2.4). Catalysed by thymidine phosphorylase: CP967_12365.
- Thymidine <=> dTMP. ATP + Thymidine <=> ADP + dTMP (R01567, EC 2.7.1.21). Catalysed by thymidine kinase: CP967_07460.
- dTTP <=> dTMP. dTTP + H2O <=> dTMP + Diphosphate (R11323, EC 3.6.1.-). Catalysed by nucleoside triphosphate pyrophosphatase: CP967_12215.
- Thymidine <=> dTMP. dTMP + H2O <=> Thymidine + Orthophosphate (R01569, EC 3.1.3.5). Catalysed by 5'-nucleotidase: CP967_15710; 5'-nucleotidase: CP967_22030.
- 7,8-Diaminononanoate <=> 8-Amino-7-(carboxyamino)nonanoate. 7,8-Diaminononanoate + CO2 <=> 8-Amino-7-(carboxyamino)nonanoate (R12933, EC 6.3.3.3). Catalysed by dethiobiotin synthetase: bioD.
- 3-Hydroxypimeloyl-CoA <=> 3-Oxopimeloyl-CoA. 3-Hydroxypimeloyl-CoA + NAD+ <=> 3-Oxopimeloyl-CoA + NADH + H+ (R05305, EC 1.1.1.35). Catalysed by 3-hydroxyacyl-CoA dehydrogenase / enoyl-CoA hydratase / 3-hydroxybutyryl-CoA epimerase: CP967_01605, CP967_02400.
- 3-Oxopimeloyl-CoA <=> Glutaryl-CoA. 3-Oxopimeloyl-CoA + CoA <=> Glutaryl-CoA + Acetyl-CoA (R05586, EC 2.3.1.16). Catalysed by acetyl-CoA acyltransferase: CP967_03120, CP967_03255, CP967_05840.
- Biotin <=> Biotinyl-5'-AMP. ATP + Biotin <=> Diphosphate + Biotinyl-5'-AMP (R01074, EC 6.3.4.15). Catalysed by BirA family transcriptional regulator, biotin operon repressor / biotin---[acetyl-CoA-carboxylase] ligase: CP967_12200.
- Biotinyl-5'-AMP <=> Holo-[carboxylase]. Biotinyl-5'-AMP + Apo-[carboxylase] <=> AMP + Holo-[carboxylase] (R05145, EC 6.3.4.15). Catalysed by BirA family transcriptional regulator, biotin operon repressor / biotin---[acetyl-CoA-carboxylase] ligase: CP967_12200.
- Urea <=> HCO3-. Urea + 2 H2O <=> HCO3- + 2 Ammonia (R13420, EC 3.5.1.5). Catalysed by urease subunit alpha: CP967_05075, ureC (CP967_26270), CP967_30370; urease subunit beta: ureB (CP967_05080), CP967_30365; urease subunit gamma: CP967_05085, CP967_26255, CP967_30360.
- HCO3- <=> CO2. HCO3- + H+ <=> CO2 + H2O (R10092, EC 4.2.1.1). Catalysed by carbonic anhydrase: CP967_18635, CP967_25595.
- alpha-Maltose 1-phosphate <=> Amylose. alpha-Maltose 1-phosphate + Amylose(n) <=> Orthophosphate + Amylose(n+2) (R09994, EC 2.4.99.16). Catalysed by starch synthase (maltosyl-transferring): CP967_09720.
- Starch <=> Dextrin. Starch <=> Dextrin + Maltose (R02112, EC 3.2.1.1). Catalysed by alpha-amylase: CP967_25010; maltose alpha-D-glucosyltransferase / alpha-amylase: treS (CP967_09725).
- Maltodextrin <=> Maltose. Maltodextrin + H2O <=> Maltose (R11262, EC 3.2.1.1). Catalysed by alpha-amylase: CP967_25010; maltose alpha-D-glucosyltransferase / alpha-amylase: treS.
- Maltose <=> D-Glucose. Maltose + H2O <=> 2 D-Glucose (R00028, EC 3.2.1.20). Catalysed by alpha-glucosidase: CP967_24945, CP967_29605.
- Maltose <=> alpha,alpha-Trehalose (R01557, EC 5.4.99.16). Catalysed by maltose alpha-D-glucosyltransferase / alpha-amylase: treS.
- Maltose <=> D-Glucose. Amylose + n D-Glucose <=> n Maltose (R05196, EC 2.4.1.25). Catalysed by 4-alpha-glucanotransferase: malQ.
- Maltose <=> alpha-Maltose 1-phosphate. ATP + Maltose <=> ADP + alpha-Maltose 1-phosphate (R09945, EC 2.7.1.175). Catalysed by maltokinase: CP967_09730.
- S-Adenosyl-L-homocysteine <=> S-Inosyl-L-homocysteine. S-Adenosyl-L-homocysteine + H2O <=> S-Inosyl-L-homocysteine + Ammonia (R00193, EC 3.5.4.28). Catalysed by 5-methylthioadenosine/S-adenosylhomocysteine deaminase: CP967_00340.
- 4a-Hydroxytetrahydrobiopterin <=> Dihydrobiopterin. 4a-Hydroxytetrahydrobiopterin <=> Dihydrobiopterin + H2O (R04734, EC 4.2.1.96). Catalysed by 4a-hydroxytetrahydrobiopterin dehydratase: CP967_03705, CP967_24125.
- Naringenin <=> Naringenin 7-O-beta-D-glucoside. Naringenin 7-O-beta-D-glucoside + H2O <=> Naringenin + beta-D-Glucose (R13081, EC 3.2.1.21). Catalysed by beta-glucosidase: CP967_02860, CP967_09315; beta-glucosidase: CP967_05985, CP967_09235, CP967_09560, CP967_22195.
- Tyramine <=> 4-Hydroxyphenylacetaldehyde. Tyramine + H2O + Oxygen <=> 4-Hydroxyphenylacetaldehyde + Ammonia + Hydrogen peroxide (R02382, EC 1.4.3.4). Catalysed by monoamine oxidase: CP967_06330, CP967_23895.
- L-2,4-Diaminobutanoate <=> 1,3-Diaminopropane. L-2,4-Diaminobutanoate <=> 1,3-Diaminopropane + CO2 (R07650, EC 4.1.1.86). Catalysed by L-2,4-diaminobutyrate decarboxylase: CP967_26040.
- Ectoine <=> 5-Hydroxyectoine. Ectoine + 2-Oxoglutarate + Oxygen <=> 5-Hydroxyectoine + Succinate + CO2 (R08050, EC 1.14.11.55). Catalysed by ectoine hydroxylase: thpD (CP967_27015).
- (S)-4-Hydroxymandelonitrile <=> Dhurrin. Dhurrin + H2O <=> (S)-4-Hydroxymandelonitrile + beta-D-Glucose (R10035, EC 3.2.1.21). Catalysed by beta-glucosidase: CP967_02860, CP967_09315; beta-glucosidase: CP967_05985, CP967_09235, CP967_09560, CP967_22195.
- Sphinganine 1-phosphate <=> Ethanolamine phosphate. Sphinganine 1-phosphate <=> Ethanolamine phosphate + Hexadecanal (R02464, EC 4.1.2.27). Catalysed by sphinganine-1-phosphate aldolase: CP967_23040.
- Galactosylceramide <=> GM4. Galactosylceramide + N-Acetylneuraminate <=> GM4 + H2O (R04018, EC 3.2.1.18). Catalysed by sialidase-1: CP967_05270.
- Reduced FMN <=> FMN. Reduced FMN + NADP+ <=> FMN + NADPH + H+ (R05706, EC 1.5.1.38). Catalysed by FMN reductase: ssuE, CP967_17575.
- Reduced FMN <=> Prenylated FMNH2. Dimethylallyl phosphate + Reduced FMN <=> Prenylated FMNH2 + Orthophosphate (R11225, EC 2.5.1.129). Catalysed by flavin prenyltransferase: CP967_19800.
- L-Ribulose 5-phosphate <=> L-Ribulose. ATP + L-Ribulose <=> ADP + L-Ribulose 5-phosphate (R02439, EC 2.7.1.16). Catalysed by L-ribulokinase: araB.
- S-(Hydroxymethyl)glutathione <=> S-Formylglutathione. S-(Hydroxymethyl)glutathione + NAD+ <=> S-Formylglutathione + NADH + H+ (R06983, EC 1.1.1.284). Catalysed by S-(hydroxymethyl)glutathione dehydrogenase / alcohol dehydrogenase: CP967_27785.
- (GalNAc)2 (GlcA)1 (S)2 <=> DWA-2. G12336 + H2O <=> DWA-2 + N-Acetylgalactosamine 4-sulfate (R07825, EC 3.2.1.35). Catalysed by hyaluronoglucosaminidase: CP967_22975.
- D-Galacturonate <=> D-Galactaro-1,5-lactone. D-Galacturonate + NAD+ <=> D-Galactaro-1,5-lactone + NADH + H+ (R10841, EC 1.1.1.203). Catalysed by uronate dehydrogenase: CP967_26765.
- Dopamine <=> 3,4-Dihydroxyphenylacetaldehyde. Dopamine + H2O + Oxygen <=> 3,4-Dihydroxyphenylacetaldehyde + Ammonia + Hydrogen peroxide (R04300, EC 1.4.3.4). Catalysed by monoamine oxidase: CP967_06330, CP967_23895.
- 3-Methoxytyramine <=> 3-Methoxy-4-hydroxyphenylacetaldehyde. 3-Methoxytyramine + H2O + Oxygen <=> 3-Methoxy-4-hydroxyphenylacetaldehyde + Hydrogen peroxide + Ammonia (R04890, EC 1.4.3.4). Catalysed by monoamine oxidase: CP967_06330, CP967_23895.
- 5-Oxoproline <=> L-Glutamate. ATP + 5-Oxoproline + 2 H2O <=> ADP + Orthophosphate + L-Glutamate (R00251, EC 3.5.2.9). Catalysed by 5-oxoprolinase (ATP-hydrolysing): CP967_29540; 5-oxoprolinase (ATP-hydrolysing) subunit A: CP967_14795.
- Propanoate <=> Propanoyl-CoA. ATP + Propanoate + CoA <=> AMP + Diphosphate + Propanoyl-CoA (R00925, EC 6.2.1.1). Catalysed by acetyl-CoA synthetase: CP967_05000, acs, CP967_24795.
- Propanoate <=> Propanoyl phosphate. ATP + Propanoate <=> ADP + Propanoyl phosphate (R01353, EC 2.7.2.1). Catalysed by acetate kinase: CP967_09790.
- D-Tagatose 6-phosphate <=> D-Tagatose 1,6-bisphosphate. D-Tagatose 6-phosphate + ATP <=> D-Tagatose 1,6-bisphosphate + ADP (R03236, EC 2.7.1.11). Catalysed by ATP-dependent phosphofructokinase / diphosphate-dependent phosphofructokinase: CP967_09780, CP967_30410.
- myo-Inositol 4-phosphate <=> myo-Inositol. myo-Inositol 4-phosphate + H2O <=> myo-Inositol + Orthophosphate (R01186, EC 3.1.3.25). Catalysed by myo-inositol-1(or 4)-monophosphatase: CP967_07420.
- Glycerone <=> Glycerone phosphate. Phosphoenolpyruvate + Glycerone <=> Pyruvate + Glycerone phosphate (R01012, EC 2.7.1.121). Catalysed by phosphoenolpyruvate---glycerone phosphotransferase subunit DhaK: CP967_06200; phosphoenolpyruvate---glycerone phosphotransferase subunit DhaL: dhaL (CP967_06205), dhaL (CP967_32375); phosphoenolpyruvate---glycerone phosphotransferase subunit DhaM: CP967_32370.
- 4-Aminobutyraldehyde <=> 4-Aminobutanoate. 4-Aminobutyraldehyde + NADP+ + H2O <=> 4-Aminobutanoate + NADPH + H+ (R01986, EC 1.2.1.3). Catalysed by aldehyde dehydrogenase (NAD+): CP967_12270, CP967_18910, CP967_19770, CP967_27780, CP967_29125.
- 4-Aminobutyraldehyde <=> 4-Aminobutanoate. 4-Aminobutyraldehyde + NAD+ + H2O <=> 4-Aminobutanoate + NADH + H+ (R02549, EC 1.2.1.3). Catalysed by aldehyde dehydrogenase (NAD+): CP967_12270, CP967_18910, CP967_19770, CP967_27780, CP967_29125.
- Putrescine <=> N-Acetylputrescine. Acetyl-CoA + Putrescine <=> CoA + N-Acetylputrescine (R01154, EC 2.3.1.57). Catalysed by diamine N-acetyltransferase: CP967_27900.
- L-Noradrenaline <=> 3,4-Dihydroxymandelaldehyde. L-Noradrenaline + H2O + Oxygen <=> 3,4-Dihydroxymandelaldehyde + Ammonia + Hydrogen peroxide (R02532, EC 1.4.3.4). Catalysed by monoamine oxidase: CP967_06330, CP967_23895.
- 3,4-Dihydroxymandelaldehyde <=> L-Adrenaline. L-Adrenaline + H2O + Oxygen <=> 3,4-Dihydroxymandelaldehyde + Methylamine + Hydrogen peroxide (R02919, EC 1.4.3.4). Catalysed by monoamine oxidase: CP967_06330, CP967_23895.
- L-Metanephrine <=> 3-Methoxy-4-hydroxyphenylglycolaldehyde. L-Metanephrine + H2O + Oxygen <=> 3-Methoxy-4-hydroxyphenylglycolaldehyde + Hydrogen peroxide + Methylamine (R04894, EC 1.4.3.4). Catalysed by monoamine oxidase: CP967_06330, CP967_23895.
- 3,4-Dihydroxymandelaldehyde <=> 3,4-Dihydroxyphenylethyleneglycol. 3,4-Dihydroxyphenylethyleneglycol + NAD+ <=> 3,4-Dihydroxymandelaldehyde + NADH + H+ (R04880, EC 1.1.1.1). Catalysed by S-(hydroxymethyl)glutathione dehydrogenase / alcohol dehydrogenase: CP967_27785; alcohol dehydrogenase, propanol-preferring: CP967_01375, adhP.
- L-Normetanephrine <=> 3-Methoxy-4-hydroxyphenylglycolaldehyde. L-Normetanephrine + H2O + Oxygen <=> 3-Methoxy-4-hydroxyphenylglycolaldehyde + Ammonia + Hydrogen peroxide (R04893, EC 1.4.3.4). Catalysed by monoamine oxidase: CP967_06330, CP967_23895.
- Creatinine <=> N-Methylhydantoin. Creatinine + H2O <=> N-Methylhydantoin + Ammonia (R02922, EC 3.5.4.21). Catalysed by cytosine/creatinine deaminase: CP967_13705.
- N-Methylhydantoin <=> N-Carbamoylsarcosine. ATP + N-Methylhydantoin + 2 H2O <=> ADP + Orthophosphate + N-Carbamoylsarcosine (R03187, EC 3.5.2.14). Catalysed by N-methylhydantoinase A: CP967_06160; N-methylhydantoinase B: CP967_06165.
- L-Glutamate 5-semialdehyde <=> L-Glutamate. L-Glutamate 5-semialdehyde + NAD+ + H2O <=> L-Glutamate + NADH + H+ (R00245, EC 1.2.1.88). Catalysed by 1-pyrroline-5-carboxylate dehydrogenase: pruA.
- D-Galactose <=> D-Tagatose (R13545, EC 5.3.1.4). Catalysed by L-arabinose isomerase: CP967_00205.
- Arabinan <=> L-Arabinose. Arabinan + H2O <=> Arabinan + L-Arabinose (R01762, EC 3.2.1.55). Catalysed by alpha-L-arabinofuranosidase: CP967_23855.
- sn-Glycerol 3-phosphate <=> Glycerol. sn-Glycerol 3-phosphate + H2O <=> Glycerol + Orthophosphate (R00841, EC 3.1.3.21). Catalysed by glycerol-1-phosphatase: CP967_27390.
- sn-Glycerol 3-phosphate <=> Glycerone phosphate. sn-Glycerol 3-phosphate + NAD+ <=> Glycerone phosphate + NADH + H+ (R00842, EC 1.1.1.94). Catalysed by glycerol-3-phosphate dehydrogenase (NAD(P)+): CP967_08960.
- sn-Glycerol 3-phosphate <=> Glycerone phosphate. sn-Glycerol 3-phosphate + NADP+ <=> Glycerone phosphate + NADPH + H+ (R00844, EC 1.1.1.94). Catalysed by glycerol-3-phosphate dehydrogenase (NAD(P)+): CP967_08960.
- sn-Glycerol 3-phosphate <=> Glycerol. ATP + Glycerol <=> ADP + sn-Glycerol 3-phosphate (R00847, EC 2.7.1.30). Catalysed by glycerol kinase: glpK (CP967_28115).
- sn-Glycerol 3-phosphate <=> Glycerone phosphate. sn-Glycerol 3-phosphate + FAD <=> Glycerone phosphate + FADH2 (R00848, EC 1.1.5.3). Catalysed by glycerol-3-phosphate dehydrogenase: CP967_13030, CP967_28110.
- 1,2-Diacyl-sn-glycerol <=> Phosphatidate. ATP + 1,2-Diacyl-sn-glycerol <=> ADP + Phosphatidate (R02240, EC 2.7.1.107). Catalysed by diacylglycerol kinase (ATP): CP967_28265.
- N-Acetyl-D-glucosamine 6-phosphate <=> D-Glucosamine 6-phosphate. N-Acetyl-D-glucosamine 6-phosphate + H2O <=> D-Glucosamine 6-phosphate + Acetate (R02059, EC 3.5.1.25). Catalysed by N-acetylglucosamine-6-phosphate deacetylase: nagA (CP967_14915).
- N-Acetyl-D-glucosamine 6-phosphate <=> N-Acetyl-D-mannosamine 6-phosphate (R02087, EC 5.1.3.9). Catalysed by N-acylglucosamine-6-phosphate 2-epimerase: CP967_05300.
- N-Acetyl-D-glucosamine 6-phosphate <=> N-Acetylmuramic acid 6-phosphate. (R)-Lactate + N-Acetyl-D-glucosamine 6-phosphate <=> N-Acetylmuramic acid 6-phosphate + H2O (R08555, EC 4.2.1.126). Catalysed by N-acetylmuramic acid 6-phosphate etherase: murQ (CP967_14825).
- cis-4-Hydroxy-D-proline <=> 1-Pyrroline-4-hydroxy-2-carboxylate. cis-4-Hydroxy-D-proline + Oxygen <=> 1-Pyrroline-4-hydroxy-2-carboxylate + Hydrogen peroxide (R04221, EC 1.4.3.3). Catalysed by D-amino-acid oxidase: CP967_02335.
- 1-Aminocyclopropane-1-carboxylate <=> 2-Oxobutanoate. 1-Aminocyclopropane-1-carboxylate + H2O <=> 2-Oxobutanoate + Ammonia (R00997, EC 3.5.99.7). Catalysed by 1-aminocyclopropane-1-carboxylate deaminase: CP967_10795.
- Phytic acid <=> D-myo-Inositol 1,2,4,5,6-pentakisphosphate. Phytic acid + H2O <=> D-myo-Inositol 1,2,4,5,6-pentakisphosphate + Orthophosphate (R03371, EC 3.1.3.8). Catalysed by 3-phytase: CP967_02815.
- Globotriaosylceramide <=> Globoside. H2O + Globoside <=> N-Acetyl-D-galactosamine + Globotriaosylceramide (R05963, EC 3.2.1.52). Catalysed by hexosaminidase: CP967_12685, CP967_21550.
- GM3 <=> GM2. GM2 + H2O <=> GM3 + N-Acetyl-D-galactosamine (R06004, EC 3.2.1.52). Catalysed by hexosaminidase: CP967_12685, CP967_21550.
- Pectate <=> 4-(4-Deoxy-alpha-D-gluc-4-enuronosyl)-D-galacturonate. Pectate <=> 4-(4-Deoxy-alpha-D-gluc-4-enuronosyl)-D-galacturonate + Pectate (R02361, EC 4.2.2.2). Catalysed by pectate lyase: CP967_12135, CP967_04360, CP967_12130, CP967_26835; pectate lyase: CP967_02325.
- CDP-diacylglycerol <=> Phosphatidylglycerophosphate. CDP-diacylglycerol + sn-Glycerol 3-phosphate <=> CMP + Phosphatidylglycerophosphate (R01801, EC 2.7.8.5). Catalysed by CDP-diacylglycerol---glycerol-3-phosphate 3-phosphatidyltransferase: pgsA (CP967_07865), CP967_28830.
- CDP-diacylglycerol + Phosphatidylglycerol <=> Cardiolipin. Phosphatidylglycerol + CDP-diacylglycerol <=> Cardiolipin + CMP (R02030, EC 2.7.8.41). Catalysed by cardiolipin synthase (CMP-forming): CP967_29650.
- Cardiolipin <=> Phosphatidylglycerol. 2 Phosphatidylglycerol <=> Cardiolipin + Glycerol (R07390, EC 2.7.8.-). Catalysed by cardiolipin synthase A/B: CP967_01035.
- D-Glucose 6-phosphate <=> D-Glucose. ATP + D-Glucose <=> ADP + D-Glucose 6-phosphate (R00299, EC 2.7.1.2). Catalysed by glucokinase: CP967_04105, CP967_04720, CP967_05295, CP967_14910, CP967_25415, CP967_31555.
- D-Glucose 6-phosphate <=> D-Fructose 6-phosphate (R00771, EC 5.3.1.9). Catalysed by glucose-6-phosphate isomerase: CP967_26400.
- D-Glucose 6-phosphate <=> 1D-myo-Inositol 3-phosphate (R07324, EC 5.5.1.4). Catalysed by myo-inositol-1-phosphate synthase: CP967_03635, CP967_16935.
- D-Ornithine <=> 5-Amino-2-oxopentanoic acid. D-Ornithine + H2O + Oxygen <=> 5-Amino-2-oxopentanoic acid + Ammonia + Hydrogen peroxide (R02457, EC 1.4.3.3). Catalysed by D-amino-acid oxidase: CP967_02335.
- D-Ornithine <=> D-Arginine. D-Arginine + H2O <=> D-Ornithine + Urea (R02458, EC 3.5.3.10). Catalysed by guanidinobutyrase / D-arginase: speB (CP967_22415).
- Lactosylceramide sulfate <=> Gangliotriaosylceramide-II3 sulfate. Gangliotriaosylceramide-II3 sulfate + H2O <=> Lactosylceramide sulfate + N-Acetyl-D-galactosamine (R12963, EC 3.2.1.52). Catalysed by hexosaminidase: CP967_12685, CP967_21550.
- Glutathione <=> Cys-Gly. Glutathione + H2O <=> Cys-Gly + L-Glutamate (R00494, EC 3.4.19.13). Catalysed by gamma-glutamyltranspeptidase / glutathione hydrolase: ggt (CP967_04445).
- Cys-Gly <=> Glycine + L-Cysteine. Cys-Gly + H2O <=> L-Cysteine + Glycine (R00899, EC 3.4.11.1, 3.4.11.2). Catalysed by leucyl aminopeptidase: CP967_25170; aminopeptidase N: pepN (CP967_23005), pepN (CP967_23025), pepN (CP967_26035).
- Glutathione <=> (5-L-Glutamyl)-L-amino acid. Glutathione + L-Amino acid <=> Cys-Gly + (5-L-Glutamyl)-L-amino acid (R01262, EC 2.3.2.2). Catalysed by gamma-glutamyltranspeptidase / glutathione hydrolase: ggt.
- R-S-Glutathione <=> R-S-Cysteinylglycine. R-S-Glutathione + H2O <=> R-S-Cysteinylglycine + L-Glutamate (R03916, EC 2.3.2.2). Catalysed by gamma-glutamyltranspeptidase / glutathione hydrolase: ggt.
- R-S-Cysteinylglycine <=> S-Substituted L-cysteine. R-S-Cysteinylglycine + H2O <=> S-Substituted L-cysteine + Glycine (R04951, EC 3.4.11.1, 3.4.11.2). Catalysed by leucyl aminopeptidase: CP967_25170; aminopeptidase N: pepN.
- Glutathione disulfide <=> Glutathione. Hydrogen peroxide + 2 Glutathione <=> Glutathione disulfide + 2 H2O (R00274, EC 1.11.1.9). Catalysed by glutathione peroxidase: CP967_12530, CP967_30440.
- L-Fuculose 1-phosphate <=> Glycerone phosphate. L-Fuculose 1-phosphate <=> Glycerone phosphate + (S)-Lactaldehyde (R02262, EC 4.1.2.17). Catalysed by L-fuculose-phosphate aldolase: CP967_27095, CP967_27685.
- L-Fucose <=> L-Fucono-1,5-lactone. L-Fucose + NAD+ <=> L-Fucono-1,5-lactone + NADH + H+ (R08926, EC 1.1.1.122). Catalysed by D-threo-aldose 1-dehydrogenase: CP967_00780.
- L-Fucono-1,5-lactone <=> L-Fuconate. L-Fucono-1,5-lactone + H2O <=> L-Fuconate (R10689, EC 3.1.1.120). Catalysed by L-fucono-1,5-lactonase: CP967_00775.
- Nitroalkane <=> Nitrite. Ethylnitronate + Oxygen + Reduced FMN <=> Acetaldehyde + Nitrite + FMN + H2O (R00025, EC 1.13.12.16). Catalysed by nitronate monooxygenase: CP967_23510.
- Peptide <=> L-Proline. Peptide + H2O <=> L-Proline + Peptide (R00135, EC 3.4.11.5). Catalysed by proline iminopeptidase: pip (CP967_14600).
- 4-Hydroxy-2-oxoglutarate <=> Glyoxylate. 4-Hydroxy-2-oxoglutarate <=> Pyruvate + Glyoxylate (R00470, EC 4.1.3.42). Catalysed by 2-dehydro-3-deoxyphosphogluconate aldolase / (4S)-4-hydroxy-2-oxoglutarate aldolase: eda.
- ITP <=> IMP. ITP + H2O <=> IMP + Diphosphate (R00720, EC 3.6.1.66). Catalysed by XTP/dITP diphosphohydrolase: rdgB.
- ITP <=> IDP. ATP + IDP <=> ADP + ITP (R00722, EC 2.7.4.6). Catalysed by nucleoside-diphosphate kinase: CP967_23200.
- Ethanol <=> Acetaldehyde. Ethanol + NAD+ <=> Acetaldehyde + NADH + H+ (R00754, EC 1.1.1.1). Catalysed by S-(hydroxymethyl)glutathione dehydrogenase / alcohol dehydrogenase: CP967_27785; alcohol dehydrogenase, propanol-preferring: CP967_01375, adhP.
- Dolichyl phosphate D-mannose <=> GDP-mannose + Dolichyl phosphate. GDP-mannose + Dolichyl phosphate <=> GDP + Dolichyl phosphate D-mannose (R01009, EC 2.4.1.83). Catalysed by dolichol-phosphate mannosyltransferase: CP967_29480.
- D-Ribose <=> D-Ribose 5-phosphate. ATP + D-Ribose <=> ADP + D-Ribose 5-phosphate (R01051, EC 2.7.1.15). Catalysed by ribokinase: CP967_03505, CP967_25955.
- Butanal <=> Butanoyl-CoA. Butanal + CoA + NAD+ <=> Butanoyl-CoA + NADH + H+ (R01172, EC 1.2.1.10). Catalysed by acetaldehyde dehydrogenase: CP967_03295, CP967_06130.
- 5-Methylcytosine <=> Thymine. 5-Methylcytosine + H2O <=> Thymine + Ammonia (R01411, EC 3.5.4.1). Catalysed by cytosine/creatinine deaminase: CP967_13705.
- 1,4-beta-D-Xylan <=> D-Xylose. D-Xylose + 1,4-beta-D-Xylan <=> 1,4-beta-D-Xylan + H2O (R01433, EC 3.2.1.37). Catalysed by xylan 1,4-beta-xylosidase: CP967_06230.
- D-Xylose <=> D-Xylulose (R01432, EC 5.3.1.5). Catalysed by xylose isomerase: xylA.
- D-Xylose <=> Xylitol. Xylitol + Oxygen <=> D-Xylose + Hydrogen peroxide (R07152, EC 1.1.3.41). Catalysed by alditol oxidase: CP967_33445.
- Cob(I)alamin <=> Cobamide coenzyme. ATP + Cob(I)alamin <=> Triphosphate + Cobamide coenzyme (R01492, EC 2.5.1.17). Catalysed by cob(I)alamin adenosyltransferase: CP967_09995; cob(I)alamin adenosyltransferase: cobO.
- Deoxycytidine <=> dCMP. dCMP + H2O <=> Deoxycytidine + Orthophosphate (R01664, EC 3.1.3.5). Catalysed by 5'-nucleotidase: CP967_15710; 5'-nucleotidase: CP967_22030.
- Pyridoxal <=> Pyridoxine. Pyridoxine + NADP+ <=> Pyridoxal + NADPH + H+ (R01708, EC 1.1.1.65). Catalysed by pyridoxine 4-dehydrogenase: CP967_00365, CP967_15860.
- Pyridoxal <=> Pyridoxamine. Pyridoxamine + H2O + Oxygen <=> Pyridoxal + Ammonia + Hydrogen peroxide (R01710, EC 1.4.3.5). Catalysed by pyridoxamine 5'-phosphate oxidase: pdxH.

The pathway described above: Metabolic pathways - Streptomyces nitrosporeus
KEGG pathway snk01100
